# Metabolic pathways - Dasypus novemcinctus (nine-banded armadillo) (part 5 of 14)
KEGG pathway dnm01100
Organism: Dasypus novemcinctus (nine-banded armadillo) (Eukaryotes > Animals > Mammals > other Eutheria)
Genes are placed on KEGG's reference pathway by orthology. The organism may not use every step.

[Glycosaminoglycan biosynthesis, linkage tetrasaccharide (module M00057, complete in this genome)]
3) (Gal)1 (Xyl)1 (Ser)1 <=> (Gal)2 (Xyl)1 (Ser)1. UDP-D-galactose + G00155 <=> UDP + G00156 (R05927, EC 2.4.1.134). Catalysed by galactosylxylosylprotein 3-beta-galactosyltransferase: B3GALT6 (101412993).
4) (Gal)2 (Xyl)1 (Ser)1 <=> (Gal)2 (GlcA)1 (Xyl)1 (Ser)1. UDP-D-glucuronate + G00156 <=> UDP + G00157 (R05928, EC 2.4.1.135). Catalysed by galactosylgalactosylxylosylprotein 3-beta-glucuronosyltransferase 3: B3GAT3 (101447746).

[Histidine degradation, histidine => N-formiminoglutamate => glutamate (module M00045, complete in this genome)]
1) L-Histidine <=> Urocanate. L-Histidine <=> Urocanate + Ammonia (R01168, EC 4.3.1.3). Catalysed by histidine ammonia-lyase: HAL (101437209).
2) Urocanate <=> 4-Imidazolone-5-propanoate. 4-Imidazolone-5-propanoate <=> Urocanate + H2O (R02914, EC 4.2.1.49). Catalysed by urocanate hydratase: UROC1 (101415025).
3) 4-Imidazolone-5-propanoate <=> N-Formimino-L-glutamate. 4-Imidazolone-5-propanoate + H2O <=> N-Formimino-L-glutamate (R02288, EC 3.5.2.7). Catalysed by imidazolonepropionase: AMDHD1 (101436778).
4) N-Formimino-L-glutamate <=> N-Formyl-L-glutamate. Reaction R02286. No gene is listed for this step.
5) N-Formyl-L-glutamate <=> L-Glutamate. Reaction R00525. No gene is listed for this step.
Alternative to steps 4-5: N-Formimino-L-glutamate <=> L-Glutamate. 5-Formiminotetrahydrofolate + L-Glutamate <=> Tetrahydrofolate + N-Formimino-L-glutamate (R02287, EC 2.1.2.5). Catalysed by glutamate formiminotransferase / formiminotetrahydrofolate cyclodeaminase: FTCD (101422645).

[Sphingosine biosynthesis (module M00099, complete in this genome)]
1) Palmitoyl-CoA <=> 3-Dehydrosphinganine. Palmitoyl-CoA + L-Serine <=> 3-Dehydrosphinganine + CoA + CO2 (R01281, EC 2.3.1.50). Catalysed by serine palmitoyltransferase: SPTLC2 (101411264), SPTLC3 (101419625), 101421072, SPTLC1 (101426816).
2) 3-Dehydrosphinganine <=> Sphinganine. Reaction R02978. No gene is listed for this step.
3) Sphinganine <=> Dihydroceramide. Acyl-CoA + Sphinganine <=> CoA + Dihydroceramide (R06517, EC 2.3.1.291, 2.3.1.297, 2.3.1.298). Catalysed by sphingoid base N-palmitoyltransferase: CERS5 (101413515), CERS6 (101434663); very-long-chain ceramide synthase: CERS4 (101429445), CERS2 (101440099); very-long-chain ceramide synthase / ultra-long-chain ceramide synthase: CERS3 (101414521).
4) Dihydroceramide <=> N-Acylsphingosine. Dihydroceramide + 2 Ferrocytochrome b5 + Oxygen + 2 H+ <=> N-Acylsphingosine + 2 Ferricytochrome b5 + 2 H2O (R06519, EC 1.14.19.17). Catalysed by sphingolipid 4-desaturase/C4-monooxygenase: DEGS1 (101420853), DEGS2 (101423036).
5) N-Acylsphingosine <=> Sphingosine. N-Acylsphingosine + H2O <=> Fatty acid + Sphingosine (R01494, EC 3.5.1.23). Catalysed by alkaline ceramidase: 101415864, ACER1 (101436229), ACER2 (101444462); acid ceramidase: ASAH1 (101437929); neutral ceramidase: ASAH2 (101445346).

[Glycine cleavage system (module M00621, complete in this genome)]
1) Glycine + Lipoylprotein <=> [Protein]-S8-aminomethyldihydrolipoyllysine + CO2 (R03425, EC 1.4.4.2). Catalysed by glycine cleavage system P protein (glycine dehydrogenase): GLDC (101427843).
2) [Protein]-S8-aminomethyldihydrolipoyllysine + Tetrahydrofolate <=> Dihydrolipoylprotein + 5,10-Methylenetetrahydrofolate + Ammonia (R04125, EC 2.1.2.10). Catalysed by glycine cleavage system T protein (aminomethyltransferase): AMT (101411409).
3) Dihydrolipoylprotein <=> Lipoylprotein. Dihydrolipoylprotein + NAD+ <=> Lipoylprotein + NADH + H+ (R03815, EC 1.8.1.4). Catalysed by dihydrolipoyl dehydrogenase: DLD.
4) From the substrate of step 2: Glycine + Tetrahydrofolate <=> Ammonia + 5,10-Methylenetetrahydrofolate. Glycine + Tetrahydrofolate + NAD+ <=> 5,10-Methylenetetrahydrofolate + Ammonia + CO2 + NADH + H+ (R01221, EC 1.4.1.27). Catalysed by glycine cleavage system P protein (glycine dehydrogenase): GLDC; dihydrolipoyl dehydrogenase: DLD; glycine cleavage system T protein (aminomethyltransferase): AMT; glycine cleavage system H protein: GCSH (101442094), 101447952.

[Galactose degradation, Leloir pathway, galactose => alpha-D-glucose-1P (module M00632, complete in this genome)]
1) D-Galactose <=> alpha-D-Galactose (R10619, EC 5.1.3.3). Catalysed by aldose 1-epimerase: GALM (101410789).
2) alpha-D-Galactose <=> alpha-D-Galactose 1-phosphate. ATP + alpha-D-Galactose <=> ADP + alpha-D-Galactose 1-phosphate (R01092, EC 2.7.1.6). Catalysed by galactokinase: GALK1 (101420449).
3) alpha-D-Galactose 1-phosphate + UDP-glucose <=> UDP-alpha-D-galactose + D-Glucose 1-phosphate. UDP-glucose + alpha-D-Galactose 1-phosphate <=> D-Glucose 1-phosphate + UDP-alpha-D-galactose (R00955, EC 2.7.7.12). Catalysed by UDPglucose--hexose-1-phosphate uridylyltransferase: GALT (101425638).
4) UDP-alpha-D-galactose <=> UDP-glucose. UDP-glucose <=> UDP-alpha-D-galactose (R00291, EC 5.1.3.2). Catalysed by UDP-glucose 4-epimerase: GALE (101447146).

[Sulfoglycolipids biosynthesis, ceramide/1-alkyl-2-acylglycerol => sulfatide/seminolipid (module M00067, complete in this genome)]
1) N-Acylsphingosine <=> Galactosylceramide. UDP-alpha-D-galactose + N-Acylsphingosine <=> UDP + Galactosylceramide (R01500, EC 2.4.1.47). Catalysed by ceramide galactosyltransferase: UGT8 (101410626).
2) Galactosylceramide <=> Sulfatide. 3'-Phosphoadenylyl sulfate + Galactosylceramide <=> Adenosine 3',5'-bisphosphate + Sulfatide (R04017, EC 2.8.2.11). Catalysed by galactosylceramide sulfotransferase: GAL3ST1 (101413110).
3) New starting compound: 1-Alkyl-2-acylglycerol <=> Galactosyl-1-alkyl-2-acylglycerol. 1-Alkyl-2-acylglycerol + UDP-alpha-D-galactose <=> Galactosyl-1-alkyl-2-acylglycerol + UDP (R10804, EC 2.4.1.47). Catalysed by ceramide galactosyltransferase: UGT8.
4) Galactosyl-1-alkyl-2-acylglycerol <=> Seminolipid. 3'-Phosphoadenylyl sulfate + Galactosyl-1-alkyl-2-acylglycerol <=> Adenosine 3',5'-bisphosphate + Seminolipid (R10805, EC 2.8.2.11). Catalysed by galactosylceramide sulfotransferase: GAL3ST1.

[Dermatan sulfate degradation (module M00076, complete in this genome)]
1) Dermatan sulfate <=> (GalNAc)2 (GlcA)1 (LIdoA)1 (S)3. Reaction R07820. No gene is listed for this step.
2) (GalNAc)2 (GlcA)1 (LIdoA)1 (S)3 <=> (GalNAc)2 (GlcA)1 (LIdoA)1 (S)2. G13041 + H2O <=> G13042 + Sulfate (R07821, EC 3.1.6.13). Catalysed by iduronate 2-sulfatase: IDS.
3) (GalNAc)2 (GlcA)1 (LIdoA)1 (S)2 <=> (GalNAc)2 (GlcA)1 (S)2. G13042 + H2O <=> G12336 + L-Iduronic acid (R07822, EC 3.2.1.76). Catalysed by L-iduronidase: IDUA.
4) (GalNAc)2 (GlcA)1 (S)2 <=> (GalNAc)2 (GlcA)1 (S)1. G12336 + H2O <=> G13043 + Sulfate (R07823, EC 3.1.6.12). Catalysed by arylsulfatase B: ARSB (101439191).
5) (GalNAc)2 (GlcA)1 (S)1 <=> DWA-2. G13043 + H2O <=> DWA-2 + N-Acetylgalactosamine (R07824, EC 3.2.1.35). Catalysed by hyaluronoglucosaminidase: 101416849, HYAL4 (101417299), HYAL2 (101420589), 101421259, HYAL1 (101421333), HYAL3 (101421768), 101422139, 101423014, 101423452, 101423888.

[Fatty acid biosynthesis, initiation (module M00082, complete in this genome)]
1) Acetyl-CoA <=> Malonyl-CoA. ATP + Acetyl-CoA + HCO3- <=> ADP + Orthophosphate + Malonyl-CoA (R00742, EC 6.4.1.2). Catalysed by acetyl-CoA carboxylase / biotin carboxylase 2: ACACB (101426352); acetyl-CoA carboxylase / biotin carboxylase 1: ACACA (101441439).
2) Malonyl-CoA <=> Malonyl-[acyl-carrier protein]. Malonyl-CoA + Acyl-carrier protein <=> CoA + Malonyl-[acyl-carrier protein] (R01626, EC 2.3.1.39, 2.3.1.85). Catalysed by [acyl-carrier-protein] S-malonyltransferase: MCAT (101432267), 101433048; fatty acid synthase, animal type: FASN.
3) From the substrate of step 1: Acetyl-CoA <=> Acetyl-[acyl-carrier protein]. Acetyl-CoA + Acyl-carrier protein <=> CoA + Acetyl-[acyl-carrier protein] (R01624, EC 2.3.1.85). Catalysed by fatty acid synthase, animal type: FASN.
4) Acetyl-[acyl-carrier protein] + Malonyl-[acyl-carrier protein] <=> Acetoacetyl-[acp]. Reaction R04355 (FASN, OXSM), as in step 1 of module M00083.

[Triacylglycerol biosynthesis (module M00089, complete in this genome)]
1) sn-Glycerol 3-phosphate <=> 1-Acyl-sn-glycerol 3-phosphate. sn-Glycerol 3-phosphate + Acyl-CoA <=> 1-Acyl-sn-glycerol 3-phosphate + CoA (R00851, EC 2.3.1.15). Catalysed by glycerol-3-phosphate O-acyltransferase 1/2: GPAM (101436281), GPAT2 (101447689); glycerol-3-phosphate O-acyltransferase 3/4: GPAT3 (101411120), GPAT4 (101432645).
2) 1-Acyl-sn-glycerol 3-phosphate <=> Phosphatidate. Phosphatidate + CoA <=> 1-Acyl-sn-glycerol 3-phosphate + Acyl-CoA (R02241, EC 2.3.1.51). Catalysed by lysophosphatidate acyltransferase: AGPAT1 (101427811), AGPAT2 (101438487); lysocardiolipin and lysophospholipid acyltransferase: LCLAT1 (101425899); lysophospholipid acyltransferase 1/2: MBOAT1 (101415372), MBOAT2 (101425490); lysophosphatidic acid acyltransferase / lysophosphatidylinositol acyltransferase: AGPAT3 (101422441), AGPAT4 (101437043); lysophosphatidiate acyltransferase: AGPAT5 (101432523).
3) Phosphatidate <=> 1,2-Diacyl-sn-glycerol. Phosphatidate + H2O <=> 1,2-Diacyl-sn-glycerol + Orthophosphate (R02239, EC 3.1.3.4). Catalysed by phospholipid phosphatase: PLPP3 (101431083), PLPP2 (101438156), 101439928, PLPP1 (101440125); phosphatidate phosphatase LPIN: LPIN3 (101415008), LPIN1 (101441541), LPIN2 (101443195).
4) 1,2-Diacyl-sn-glycerol <=> Triacylglycerol. Triacylglycerol + CoA <=> 1,2-Diacyl-sn-glycerol + Acyl-CoA (R02251, EC 2.3.1.20). Catalysed by diacylglycerol O-acyltransferase 1: DGAT1 (101439107); diacylglycerol O-acyltransferase 2: DGAT2 (101425617); 2-acylglycerol O-acyltransferase 3: MOGAT3 (101415601).

[UDP-GlcNAc biosynthesis, eukaryotes, Fru-6P => UDP-GlcNAc (module M00892, complete in this genome)]
1) D-Fructose 6-phosphate <=> D-Glucosamine 6-phosphate. L-Glutamine + D-Fructose 6-phosphate <=> L-Glutamate + D-Glucosamine 6-phosphate (R00768, EC 2.6.1.16). Catalysed by glutamine---fructose-6-phosphate transaminase (isomerizing): GFPT1 (101424375), GFPT2 (101424426).
2) D-Glucosamine 6-phosphate <=> N-Acetyl-D-glucosamine 6-phosphate. Acetyl-CoA + D-Glucosamine 6-phosphate <=> CoA + N-Acetyl-D-glucosamine 6-phosphate (R02058, EC 2.3.1.4). Catalysed by glucosamine-phosphate N-acetyltransferase: 101425877.
3) N-Acetyl-D-glucosamine 6-phosphate <=> N-Acetyl-alpha-D-glucosamine 1-phosphate (R08193, EC 5.4.2.3). Catalysed by phosphoacetylglucosamine mutase: PGM3 (101431689).
4) N-Acetyl-alpha-D-glucosamine 1-phosphate <=> UDP-N-acetyl-alpha-D-glucosamine. UTP + N-Acetyl-alpha-D-glucosamine 1-phosphate <=> Diphosphate + UDP-N-acetyl-alpha-D-glucosamine (R00416, EC 2.7.7.23). Catalysed by UDP-N-acetylglucosamine/UDP-N-acetylgalactosamine diphosphorylase: UAP1 (101416005), UAP1L1 (101441063).

[Proline metabolism (module M00972, complete in this genome)]
1) L-Ornithine <=> L-Glutamate 5-semialdehyde. L-Ornithine + 2-Oxoglutarate <=> L-Glutamate 5-semialdehyde + L-Glutamate (R00667, EC 2.6.1.13). Catalysed by ornithine--oxo-acid transaminase: OAT (101430681).
2) L-Glutamate 5-semialdehyde <=> (S)-1-Pyrroline-5-carboxylate. L-Glutamate 5-semialdehyde <=> (S)-1-Pyrroline-5-carboxylate + H2O (R03314). Non-enzymatic.
3) (S)-1-Pyrroline-5-carboxylate <=> L-Proline. L-Proline + NAD+ <=> (S)-1-Pyrroline-5-carboxylate + NADH + H+ (R01248, EC 1.5.1.2). Catalysed by pyrroline-5-carboxylate reductase: PYCR3 (101417770), PYCR2 (101417780), PYCR1 (101435524). Alternatively: L-Proline + NADP+ <=> (S)-1-Pyrroline-5-carboxylate + NADPH + H+ (R01251, EC 1.5.1.2). Catalysed by pyrroline-5-carboxylate reductase: PYCR3, PYCR2, PYCR1.
4) L-Proline <=> (S)-1-Pyrroline-5-carboxylate. L-Proline + Quinone <=> (S)-1-Pyrroline-5-carboxylate + Hydroquinone (R01253, EC 1.5.5.2). Catalysed by proline dehydrogenase: PRODH (101420341).

[GPI-anchor remodeling (module M00983, complete in this genome)]
1) C22970 <=> C22971. C22970 + H2O <=> C22971 + Hexadecanoic acid (R13398, EC 3.-.-.-). Catalysed by GPI inositol-deacylase: PGAP1 (101424390).
2) C22971 <=> C22963. C22971 + H2O <=> C22963 + Ethanolamine phosphate (R13399, EC 3.1.-.-). Catalysed by ethanolamine phosphate phosphodiesterase: MPPE1 (101437510).
3) C22963 <=> C22964. C22963 + H2O <=> C22964 + Unsaturated fatty acid (R13394, EC 3.1.1.-). Catalysed by post-GPI attachment to proteins factor 3: PGAP3 (101412659).
4) C22964 <=> C22965. C22964 + Stearoyl-CoA <=> C22965 + CoA (R13396, EC 2.3.1.-). Catalysed by post-GPI attachment to proteins factor 2: PGAP2 (101447848).

[Serine biosynthesis, glycerate-3P => serine (module M00020, complete in this genome)]
1) 3-Phospho-D-glycerate <=> 3-Phosphonooxypyruvate. 3-Phospho-D-glycerate + NAD+ <=> 3-Phosphonooxypyruvate + NADH + H+ (R01513, EC 1.1.1.95). Catalysed by D-3-phosphoglycerate dehydrogenase / 2-oxoglutarate reductase: PHGDH (101419764).
2) 3-Phosphonooxypyruvate <=> O-Phospho-L-serine. O-Phospho-L-serine + 2-Oxoglutarate <=> 3-Phosphonooxypyruvate + L-Glutamate (R04173, EC 2.6.1.52). Catalysed by phosphoserine aminotransferase: PSAT1 (101445783).
3) O-Phospho-L-serine <=> L-Serine. O-Phospho-L-serine + H2O <=> L-Serine + Orthophosphate (R00582, EC 3.1.3.3). Catalysed by phosphoserine phosphatase: PSPH (101440269).

[GABA (gamma-Aminobutyrate) shunt (module M00027, complete in this genome)]
1) L-Glutamate <=> 4-Aminobutanoate. L-Glutamate <=> 4-Aminobutanoate + CO2 (R00261, EC 4.1.1.15). Catalysed by glutamate decarboxylase: GAD1 (101419491), 101424515, GAD2 (101436660).
2) 4-Aminobutanoate <=> Succinate semialdehyde. 4-Aminobutanoate + 2-Oxoglutarate <=> Succinate semialdehyde + L-Glutamate (R01648, EC 2.6.1.19). Catalysed by 4-aminobutyrate aminotransferase / (S)-3-amino-2-methylpropionate transaminase: ABAT (101429307).
3) Succinate semialdehyde <=> Succinate. Succinate semialdehyde + NAD+ + H2O <=> Succinate + NADH + H+ (R00713, EC 1.2.1.24). Catalysed by succinate-semialdehyde dehydrogenase: ALDH5A1 (101438722).

[C10-C20 isoprenoid biosynthesis, non-plant eukaryotes (module M00367, complete in this genome)]
1) Dimethylallyl diphosphate + Isopentenyl diphosphate <=> Geranyl diphosphate. Dimethylallyl diphosphate + Isopentenyl diphosphate <=> Diphosphate + Geranyl diphosphate (R01658, EC 2.5.1.1). Catalysed by farnesyl diphosphate synthase: FDPS (101430137); geranylgeranyl diphosphate synthase, type III: GGPS1 (101440402).
2) Geranyl diphosphate + Isopentenyl diphosphate <=> trans,trans-Farnesyl diphosphate. Geranyl diphosphate + Isopentenyl diphosphate <=> Diphosphate + trans,trans-Farnesyl diphosphate (R02003, EC 2.5.1.10). Catalysed by farnesyl diphosphate synthase: FDPS; geranylgeranyl diphosphate synthase, type III: GGPS1.
3) trans,trans-Farnesyl diphosphate + Isopentenyl diphosphate <=> Geranylgeranyl diphosphate. trans,trans-Farnesyl diphosphate + Isopentenyl diphosphate <=> Diphosphate + Geranylgeranyl diphosphate (R02061, EC 2.5.1.29). Catalysed by geranylgeranyl diphosphate synthase, type III: GGPS1.

[Inositol phosphate metabolism, Ins(1,3,4)P3 => phytate (module M00132, complete in this genome)]
1) 1D-myo-Inositol 1,3,4-trisphosphate <=> 1D-myo-Inositol 1,3,4,6-tetrakisphosphate. ATP + 1D-myo-Inositol 1,3,4-trisphosphate <=> ADP + 1D-myo-Inositol 1,3,4,6-tetrakisphosphate (R03429, EC 2.7.1.159). Catalysed by inositol-1,3,4-trisphosphate 5/6-kinase / inositol-tetrakisphosphate 1-kinase: ITPK1 (105744380).
2) 1D-myo-Inositol 1,3,4,6-tetrakisphosphate <=> 1D-myo-Inositol 1,3,4,5,6-pentakisphosphate. ATP + 1D-myo-Inositol 1,3,4,6-tetrakisphosphate <=> ADP + 1D-myo-Inositol 1,3,4,5,6-pentakisphosphate (R03478, EC 2.7.1.140). Catalysed by inositol-polyphosphate multikinase: IPMK (101438978).
3) 1D-myo-Inositol 1,3,4,5,6-pentakisphosphate <=> Phytic acid. Phytic acid + ADP <=> 1D-myo-Inositol 1,3,4,5,6-pentakisphosphate + ATP (R05202, EC 2.7.1.158). Catalysed by inositol-pentakisphosphate 2-kinase: IPPK (101445706).

[Glycosaminoglycan biosynthesis, chondroitin sulfate backbone (module M00058, complete in this genome)]
1) (Gal)2 (GlcA)1 (Xyl)1 (Ser)1 <=> (Gal)2 (GalNAc)1 (GlcA)1 (Xyl)1 (Ser)1. UDP-N-acetyl-D-galactosamine + G00157 <=> UDP + G00158 (R05929, EC 2.4.1.174). Catalysed by chondroitin sulfate N-acetylgalactosaminyltransferase 1/2: CSGALNACT2 (101413578), CSGALNACT1 (101443515).
2) (Gal)2 (GalNAc)1 (GlcA)1 (Xyl)1 (Ser)1 <=> (Gal)2 (GalNAc)1 (GlcA)2 (Xyl)1 (Ser)1. UDP-D-glucuronate + G00158 <=> UDP + G00159 (R05931, EC 2.4.1.226). Catalysed by chondroitin polymerizing factor: CHPF (101434189); chondroitin polymerizing factor 2: CHPF2 (101443199); chondroitin sulfate synthase: CHSY3 (101425225), CHSY1 (101425527).
3) (Gal)2 (GalNAc)1 (GlcA)2 (Xyl)1 (Ser)1 <=> (Gal)2 (GalNAc)2 (GlcA)2 (Xyl)1 (Ser)1. UDP-N-acetyl-D-galactosamine + G00159 <=> UDP + G00160 (R05932, EC 2.4.1.175). Catalysed by chondroitin polymerizing factor: CHPF; chondroitin sulfate synthase: CHSY3, CHSY1.

[Glycosaminoglycan biosynthesis, heparan sulfate backbone (module M00059, complete in this genome)]
1) (Gal)2 (GlcA)1 (Xyl)1 (Ser)1 <=> (Gal)2 (GlcA)1 (GlcNAc)1 (Xyl)1 (Ser)1. UDP-N-acetyl-D-glucosamine + G00157 <=> UDP + G00162 (R05930, EC 2.4.1.223). Catalysed by alpha-1,4-N-acetylglucosaminyltransferase EXTL2: EXTL2 (101431062); alpha-1,4-N-acetylglucosaminyltransferase EXTL3: EXTL3 (101446669).
2) (Gal)2 (GlcA)1 (GlcNAc)1 (Xyl)1 (Ser)1 <=> (Gal)2 (GlcA)2 (GlcNAc)1 (Xyl)1 (Ser)1. UDP-D-glucuronate + G00162 <=> UDP + G00163 (R05935, EC 2.4.1.225). Catalysed by glucuronyl/N-acetylglucosaminyl transferase EXT1: EXT1 (101436351); glucuronyl/N-acetylglucosaminyl transferase EXT2: EXT2 (101436915).
3) (Gal)2 (GlcA)2 (GlcNAc)1 (Xyl)1 (Ser)1 <=> (Gal)2 (GlcA)2 (GlcNAc)2 (Xyl)1 (Ser)1. UDP-N-acetyl-D-glucosamine + G00163 <=> UDP + G00164 (R05936, EC 2.4.1.224). Catalysed by alpha-1,4-N-acetylglucosaminyltransferase EXTL1: EXTL1 (101426325); alpha-1,4-N-acetylglucosaminyltransferase EXTL3: EXTL3.

[Creatine pathway (module M00047, complete in this genome)]
1) L-Arginine <=> Guanidinoacetate. L-Arginine + Glycine <=> L-Ornithine + Guanidinoacetate (R00565, EC 2.1.4.1). Catalysed by glycine amidinotransferase: GATM (101440193).
2) Guanidinoacetate <=> Creatine. S-Adenosyl-L-methionine + Guanidinoacetate <=> S-Adenosyl-L-homocysteine + Creatine (R01883, EC 2.1.1.2). Catalysed by guanidinoacetate N-methyltransferase: GAMT (101446379).
3) Creatine <=> Phosphocreatine. ATP + Creatine <=> ADP + Phosphocreatine (R01881, EC 2.7.3.2). Catalysed by creatine kinase: CKMT1B (101426314), CKMT2 (101436263); creatine kinase M-type: CKM (101412532).
4) Phosphocreatine <=> Creatinine. Phosphocreatine <=> Creatinine + Orthophosphate (R07420). Non-enzymatic.

[Conjugated bile acid biosynthesis, cholate => taurocholate/glycocholate (module M00106, complete in this genome)]
1) Cholic acid <=> Choloyl-CoA. ATP + Cholic acid + CoA <=> AMP + Diphosphate + Choloyl-CoA (R02794, EC 6.2.1.7). Catalysed by solute carrier family 27 (fatty acid transporter), member 5: SLC27A5.
2) Choloyl-CoA <=> Taurocholate. Choloyl-CoA + Taurine <=> CoA + Taurocholate (R03720, EC 2.3.1.65). Catalysed by bile acid-CoA:amino acid N-acyltransferase: 101418518, 101419268, 101447075.
3) From the product of step 1: Choloyl-CoA <=> Glycocholate. Choloyl-CoA + Glycine <=> CoA + Glycocholate (R03718, EC 2.3.1.65). Catalysed by bile acid-CoA:amino acid N-acyltransferase: 101418518, 101419268, 101447075.

[Proline biosynthesis, glutamate => proline (module M00015, complete in this genome)]
1) L-Glutamate <=> L-Glutamyl 5-phosphate. ATP + L-Glutamate <=> ADP + L-Glutamyl 5-phosphate (R00239, EC 2.7.2.11). Catalysed by delta-1-pyrroline-5-carboxylate synthetase: ALDH18A1 (101434850).
2) L-Glutamyl 5-phosphate <=> L-Glutamate 5-semialdehyde. L-Glutamate 5-semialdehyde + Orthophosphate + NADP+ <=> L-Glutamyl 5-phosphate + NADPH + H+ (R03313, EC 1.2.1.41). Catalysed by delta-1-pyrroline-5-carboxylate synthetase: ALDH18A1.
3) L-Glutamate 5-semialdehyde <=> (S)-1-Pyrroline-5-carboxylate. L-Glutamate 5-semialdehyde <=> (S)-1-Pyrroline-5-carboxylate + H2O (R03314). Non-enzymatic.
4) (S)-1-Pyrroline-5-carboxylate <=> L-Proline. Reaction R01251 (PYCR3, PYCR2, PYCR1), as in step 3 of module M00972.

[Acylglycerol degradation (module M00098, complete in this genome)]
1) Triacylglycerol <=> 1,2-Diacyl-sn-glycerol. Triacylglycerol + H2O <=> 1,2-Diacyl-sn-glycerol + Fatty acid (R02250, EC 3.1.1.3). Catalysed by bile salt-stimulated lipase: CEL (101411903); patatin-like phospholipase domain-containing protein 3: 101427399, 101427837, 101445469, 101447589; pancreatic triacylglycerol lipase: PNLIP (101428205); pancreatic lipase-related protein 1: PNLIPRP1 (101427773); pancreatic lipase-related protein 2: 101430982; pancreatic lipase-related protein 3: PNLIPRP3 (101431429); patatin-like phospholipase domain-containing protein 2: PNPLA2 (101411289); hepatic triacylglycerol lipase: LIPC (101419292); endothelial lipase: LIPG (101414511).
2) 1,2-Diacyl-sn-glycerol <=> 1-Acylglycerol. 1,2-Diacyl-sn-glycerol + H2O <=> 1-Acylglycerol + Fatty acid (R02687, EC 3.1.1.3). Catalysed by bile salt-stimulated lipase: CEL; patatin-like phospholipase domain-containing protein 3: 101427399, 101427837, 101445469, 101447589; pancreatic triacylglycerol lipase: PNLIP; pancreatic lipase-related protein 1: PNLIPRP1; pancreatic lipase-related protein 2: 101430982; pancreatic lipase-related protein 3: PNLIPRP3; patatin-like phospholipase domain-containing protein 2: PNPLA2; hepatic triacylglycerol lipase: LIPC; endothelial lipase: LIPG.
3) 1-Acylglycerol <=> Glycerol. 1-Acylglycerol + H2O <=> Glycerol + Fatty acid (R01351, EC 3.1.1.23). Catalysed by acylglycerol lipase: MGLL (101422722); abhydrolase domain-containing protein 16A: ABHD16A (101430649).

[Propanoyl-CoA metabolism, propanoyl-CoA => succinyl-CoA (module M00741, complete in this genome)]
1) Propanoyl-CoA <=> (S)-Methylmalonyl-CoA. ATP + Propanoyl-CoA + HCO3- <=> ADP + Orthophosphate + (S)-Methylmalonyl-CoA (R01859, EC 6.4.1.3). Catalysed by propionyl-CoA carboxylase alpha subunit: PCCA (101428141); propionyl-CoA carboxylase beta subunit: PCCB (101419647).
2) (S)-Methylmalonyl-CoA <=> (R)-Methylmalonyl-CoA. (R)-Methylmalonyl-CoA <=> (S)-Methylmalonyl-CoA (R02765, EC 5.1.99.1). Catalysed by methylmalonyl-CoA/ethylmalonyl-CoA epimerase: MCEE (101420714).
3) (R)-Methylmalonyl-CoA <=> Succinyl-CoA (R00833, EC 5.4.99.2). Catalysed by methylmalonyl-CoA mutase: MMUT (101415225).

[Betaine biosynthesis, choline => betaine (module M00555, complete in this genome)]
1) Choline <=> Betaine aldehyde. Choline + Acceptor <=> Betaine aldehyde + Reduced acceptor (R01025, EC 1.1.99.1). Catalysed by choline dehydrogenase: CHDH (101445053).
2) Betaine aldehyde <=> Betaine. Betaine aldehyde + NAD+ + H2O <=> Betaine + NADH + 2 H+ (R02565, EC 1.2.1.8). Catalysed by aldehyde dehydrogenase family 7 member A1: ALDH7A1. Alternatively: Betaine aldehyde + NADP+ + H2O <=> Betaine + NADPH + 2 H+ (R02566, EC 1.2.1.8). Catalysed by aldehyde dehydrogenase family 7 member A1: ALDH7A1.

[Glycosphingolipid biosynthesis, ganglio series, LacCer => GT3 (module M00069, complete in this genome)]
1) Lactosylceramide <=> GM3. CMP-N-acetylneuraminate + Lactosylceramide <=> CMP + GM3 (R05937, EC 2.4.3.9). Catalysed by lactosylceramide alpha-2,3-sialyltransferase (sialyltransferase 9): ST3GAL5 (101431587).
2) GM3 <=> GD3. CMP-N-acetylneuraminate + GM3 <=> CMP + GD3 (R05940, EC 2.4.3.8). Catalysed by alpha-N-acetylneuraminate alpha-2,8-sialyltransferase (sialyltransferase 8A): ST8SIA1 (101439062).
3) GD3 <=> GT3. CMP-N-acetylneuraminate + GD3 <=> CMP + GT3 (R05947, EC 2.4.3.8). Catalysed by alpha-N-acetyl-neuraminate alpha-2,8-sialyltransferase (sialyltransferase 8E): ST8SIA5 (101428528); alpha-N-acetylneuraminate alpha-2,8-sialyltransferase (sialyltransferase 8A): ST8SIA1.

[Phosphatidylcholine (PC) biosynthesis, choline => PC (module M00090, complete in this genome)]
1) Choline <=> Choline phosphate. ATP + Choline <=> ADP + Choline phosphate (R01021, EC 2.7.1.32). Catalysed by choline/ethanolamine kinase: CHKB (101439799), CHKA (101440028).
2) Choline phosphate <=> CDP-choline. CTP + Choline phosphate <=> Diphosphate + CDP-choline (R01890, EC 2.7.7.15). Catalysed by choline-phosphate cytidylyltransferase: PCYT1A (101431145), PCYT1B (101436381).
3) CDP-choline <=> Phosphatidylcholine. CDP-choline + 1,2-Diacyl-sn-glycerol <=> CMP + Phosphatidylcholine (R01321, EC 2.7.8.2). Catalysed by diacylglycerol cholinephosphotransferase: CHPT1 (101420593), 101430880; choline/ethanolamine phosphotransferase: CEPT1 (101433705).

[Phosphatidylethanolamine (PE) biosynthesis, ethanolamine => PE (module M00092, complete in this genome)]
1) Ethanolamine <=> Ethanolamine phosphate. ATP + Ethanolamine <=> ADP + Ethanolamine phosphate (R01468, EC 2.7.1.82). Catalysed by ethanolamine kinase: ETNK2 (101431665), ETNK1 (101435921); choline/ethanolamine kinase: CHKB, CHKA.
2) Ethanolamine phosphate <=> CDP-ethanolamine. CTP + Ethanolamine phosphate <=> Diphosphate + CDP-ethanolamine (R02038, EC 2.7.7.14). Catalysed by ethanolamine-phosphate cytidylyltransferase: PCYT2 (101434375).
3) CDP-ethanolamine <=> Phosphatidylethanolamine. CDP-ethanolamine + 1,2-Diacyl-sn-glycerol <=> CMP + Phosphatidylethanolamine (R02057, EC 2.7.8.1). Catalysed by ethanolaminephosphotransferase: SELENOI (101443991); choline/ethanolamine phosphotransferase: CEPT1.

[Glycogen biosynthesis, glucose-1P => glycogen/starch (module M00854, complete in this genome)]
1) D-Glucose 1-phosphate <=> UDP-glucose. Reaction R00289 (UGP2), as in step 1 of module M00129.
2) UDP-glucose <=> Amylose. UDP-glucose + Amylose <=> UDP + Amylose (R00292, EC 2.4.1.11). Catalysed by glycogen synthase: GYS1 (101430411), GYS2 (101442225); glycogenin: GYG2 (101432457), GYG1 (101440139).
3) From the substrate of step 1: D-Glucose 1-phosphate <=> ADP-glucose. Reaction R00948. No gene is listed for this step.
4) ADP-glucose <=> Amylose. Reaction R02421. No gene is listed for this step.
5) Amylose <=> Starch (R02110, EC 2.4.1.18). Catalysed by 1,4-alpha-glucan branching enzyme: GBE1 (101428488).

[Lipoic acid biosynthesis, animals and bacteria, octanoyl-ACP => dihydrolipoyl-H => dihydrolipoyl-E2 (module M00883, complete in this genome)]
1) Octanoyl-[acp] <=> [Glycine cleavage system H]-N6-octanoyl-L-lysine. Octanoyl-[acp] + Glycine cleavage system H <=> [Glycine cleavage system H]-N6-octanoyl-L-lysine + Acyl-carrier protein (R12428, EC 2.3.1.181). Catalysed by lipoyl(octanoyl) transferase 2: LIPT2 (101438194).
2) [Glycine cleavage system H]-N6-octanoyl-L-lysine <=> Dihydrolipoylprotein. [Glycine cleavage system H]-N6-octanoyl-L-lysine + [Fe-S] cluster scaffold protein carrying a [4Fe-4S]2+ cluster + 2 S-Adenosyl-L-methionine + 2 Reduced [2Fe-2S] ferredoxin + 8 H+ <=> Dihydrolipoylprotein + [Fe-S] cluster scaffold protein + 2 Hydrogen sulfide + 4 Fe2+ + 2 L-Methionine + 2 5'-Deoxyadenosine + 2 Oxidized [2Fe-2S] ferredoxin (R12424, EC 2.8.1.8). Catalysed by lipoyl synthase: LIAS (101411591).
3) Dihydrolipoylprotein <=> Enzyme N6-(dihydrolipoyl)lysine. Dihydrolipoylprotein + Lipoyl-carrier protein E2 <=> Glycine cleavage system H + Enzyme N6-(dihydrolipoyl)lysine (R12432, EC 2.3.1.204). Catalysed by lipoyltransferase 1: LIPT1 (101429168).

[Betaine metabolism, animals, betaine => glycine (module M00974, complete in this genome)]
1) Betaine <=> N,N-Dimethylglycine. Betaine + L-Homocysteine <=> N,N-Dimethylglycine + L-Methionine (R02821, EC 2.1.1.5). Catalysed by betaine-homocysteine S-methyltransferase: BHMT (101442098).
2) N,N-Dimethylglycine <=> Sarcosine. N,N-Dimethylglycine + Tetrahydrofolate + Electron-transferring flavoprotein <=> Sarcosine + 5,10-Methylenetetrahydrofolate + Reduced electron-transferring flavoprotein (R01565, EC 1.5.8.4). Catalysed by dimethylglycine dehydrogenase: DMGDH (101441072).
3) Sarcosine <=> Glycine. Sarcosine + Tetrahydrofolate + Electron-transferring flavoprotein <=> Glycine + 5,10-Methylenetetrahydrofolate + Reduced electron-transferring flavoprotein (R00611, EC 1.5.8.3). Catalysed by sarcosine dehydrogenase: SARDH (101446999).

[GDP-Man biosynthesis, Man => GDP-Man (module M01015, complete in this genome)]
1) D-Mannose <=> D-Mannose 6-phosphate. ATP + D-Mannose <=> ADP + D-Mannose 6-phosphate (R01326, EC 2.7.1.1). Catalysed by hexokinase: HK2, HK3, HK1, HKDC1.
2) D-Mannose 6-phosphate <=> D-Mannose 1-phosphate (R01818, EC 5.4.2.8). Catalysed by phosphomannomutase: PMM1 (101413276), PMM2 (101426531).
3) D-Mannose 1-phosphate <=> GDP-mannose. GTP + D-Mannose 1-phosphate <=> Diphosphate + GDP-mannose (R00885, EC 2.7.7.13). Catalysed by mannose-1-phosphate guanylyltransferase: GMPPA (101441038), GMPPB (101444035).

[GABA biosynthesis, eukaryotes, putrescine => GABA (module M00135, complete in this genome)]
1) Putrescine <=> N-Acetylputrescine. Reaction R01156. No gene is listed for this step.
2) N-Acetylputrescine <=> N4-Acetylaminobutanal. N-Acetylputrescine + H2O + Oxygen <=> N4-Acetylaminobutanal + Ammonia + Hydrogen peroxide (R04025, EC 1.4.3.4). Catalysed by monoamine oxidase: 101433264, MAOB (101445744).
3) N4-Acetylaminobutanal <=> 4-Acetamidobutanoate. N4-Acetylaminobutanal + NAD+ + H2O <=> 4-Acetamidobutanoate + NADH + H+ (R05050, EC 1.2.1.3). Catalysed by aldehyde dehydrogenase (NAD+): ALDH3A2 (101423624), ALDH1B1 (101436138), ALDH2 (101443870); aldehyde dehydrogenase family 9 member A1: ALDH9A1 (101425023); aldehyde dehydrogenase family 7 member A1: ALDH7A1.
4) 4-Acetamidobutanoate <=> 4-Aminobutanoate. Reaction R01987. No gene is listed for this step.

[Lactosylceramide biosynthesis (module M00066, complete in this genome)]
1) N-Acylsphingosine <=> Glucosylceramide. UDP-glucose + N-Acylsphingosine <=> UDP + Glucosylceramide (R01497, EC 2.4.1.80). Catalysed by ceramide glucosyltransferase: UGCG (101413927).
2) Glucosylceramide <=> Lactosylceramide. Glucosylceramide + UDP-alpha-D-galactose <=> Lactosylceramide + UDP (R03354, EC 2.4.1.274). Catalysed by beta-1,4-galactosyltransferase 6: B4GALT6 (101424789); beta-1,4-galactosyltransferase 5: B4GALT5 (101447257).

[Glutathione biosynthesis, glutamate => glutathione (module M00118, complete in this genome)]
1) L-Glutamate <=> gamma-L-Glutamyl-L-cysteine. ATP + L-Glutamate + L-Cysteine <=> ADP + Orthophosphate + gamma-L-Glutamyl-L-cysteine (R00894, EC 6.3.2.2). Catalysed by glutamate---cysteine ligase catalytic subunit: GCLC (101442235); glutamate---cysteine ligase regulatory subunit: GCLM (101428817).
2) gamma-L-Glutamyl-L-cysteine <=> Glutathione. ATP + gamma-L-Glutamyl-L-cysteine + Glycine <=> ADP + Orthophosphate + Glutathione (R00497, EC 6.3.2.3). Catalysed by glutathione synthase: GSS (101437525).

[Cholecalciferol biosynthesis (module M00103, complete in this genome)]
1) 7-Dehydrocholesterol <=> Vitamin D3. 7-Dehydrocholesterol + hn <=> Vitamin D3 (R03311). Non-enzymatic.
2) Vitamin D3 <=> Calcidiol. Calcidiol + [Oxidized NADPH---hemoprotein reductase] + H2O <=> Vitamin D3 + [Reduced NADPH---hemoprotein reductase] + Oxygen (R03611, EC 1.14.14.24). Catalysed by vitamin D 25-hydroxylase: CYP2R1 (101439538).
3) Calcidiol <=> Calcitriol. Calcidiol + 2 Reduced adrenal ferredoxin + 2 H+ + Oxygen <=> Calcitriol + Oxidized adrenal ferredoxin + H2O (R03610, EC 1.14.15.18). Catalysed by calcidiol 1-monooxygenase (25-hydroxyvitamin D3 1alpha-hydroxylase): CYP27B1 (101414278).

[Sphingosine degradation (module M00100, complete in this genome)]
1) Sphingosine <=> Sphingosine 1-phosphate. Sphingosine + ATP <=> Sphingosine 1-phosphate + ADP (R01926, EC 2.7.1.91). Catalysed by sphingosine kinase: SPHK1 (101424126), SPHK2 (101446304).
2) Sphingosine 1-phosphate <=> Ethanolamine phosphate. Sphingosine 1-phosphate <=> Ethanolamine phosphate + Hexadecenal (R06516, EC 4.1.2.27). Catalysed by sphinganine-1-phosphate aldolase: SGPL1 (101414030).

[Glycosphingolipid biosynthesis, globo-series, LacCer => Gb4Cer (module M00068, complete in this genome)]
1) Lactosylceramide <=> Globotriaosylceramide. UDP-D-galactose + Lactosylceramide <=> UDP + Globotriaosylceramide (R05960, EC 2.4.1.228). Catalysed by lactosylceramide 4-alpha-galactosyltransferase: A4GALT (101434316).
